CP012830 (sDiegoMart/coralme): genome-scale metabolic model of an organism or community that the file does not name
File CP012830.mat in the GitHub repository sDiegoMart/coralme.

The model has 1772 reactions, 1648 metabolites and 1052 genes. Metabolites by compartment: cytosol 1087, periplasm 286, extracellular space 275.
The model file names no subsystems; reactions are grouped by the subsystem or pathway that their identifiers have in BiGG, VMH, KEGG or MetaCyc, so a group may be only a fragment of its pathway.

Subsystems (reactions, genes):
- Exchange and demand reactions: 243, 0
- Transport, Inner Membrane: 155, 141
- Cofactor and Prosthetic Group Biosynthesis: 129, 120
- Glycerophospholipid metabolism: 117, 18
- Reactions with no subsystem: 117, 108
- Transport, Outer Membrane Porin: 115, 7
- Cell Envelope Biosynthesis: 110, 44
- Nucleotide Salvage Pathway: 69, 44
- Transport: 45, 59
- Inorganic Ion Transport and Metabolism: 45, 52
- Alternate Carbon Metabolism: 41, 44
- Membrane Lipid Metabolism: 40, 24
- Arginine and proline metabolism: 38, 42
- Transport, Outer Membrane: 32, 12
- PHAs Metabolism: 28, 2
- Murein Recycling: 22, 14
- Purine and Pyrimidine Biosynthesis: 21, 20
- Tyrosine, Tryptophan, and Phenylalanine Metabolism: 19, 21
- Valine, leucine, and isoleucine metabolism: 17, 12
- Oxidative Phosphorylation: 16, 46
- Histidine metabolism: 15, 20
- Threonine and Lysine Metabolism: 15, 16
- Lipopolysaccharide Biosynthesis / Recycling: 14, 16
- Glycolysis / Gluconeogenesis: 14, 15
- Nitrogen metabolism: 13, 16
- Methionine Metabolism: 12, 13
- Murein Biosynthesis: 12, 9
- Aromatic Compounds Degradation, B Ketoadipate pathway: 11, 15
- Lysine metabolism: 11, 8
- Cysteine Metabolism: 11, 17
- Pentose phosphate pathway: 10, 9
- Folate Metabolism: 9, 15
- Valine, leucine and isoleucine degradation: 9, 7
- Cofactor and Prosthetic Group Biosynthesis, Queuosine biosynthesis: 9, 3
- Alanine and Aspartate Metabolism: 8, 12
- Glycine and Serine Metabolism: 8, 12
- Citric Acid Cycle: 7, 10
- Iron uptake and metabolism: 7, 8
- Glutamate metabolism: 7, 8
- tRNA charging: 7, 7
- Anaplerotic Reactions: 6, 5
- Porphyrin and chlorophyll metabolism: 6, 6
- Alternate Carbon and Nitrogen source, Amines and Polyamines Metabolism: 5, 10
- Pyruvate metabolism: 4, 9
- Tyrosine metabolism: 4, 3
- Glyoxylate Metabolism: 4, 4
- Alternate Carbon and Nitrogen source, Nucleotide Metabolism: 4, 4
- Butanoate metabolism: 3, 5
- Aromatic Compound degradation: 3, 2
- Pyrimidine catabolism: 3, 4
- Fatty acid activation: 3, 5
- Central Metabolism: 3, 4
- TCA cycle: 3, 4
- Vitamins and Cofactor Biosynthesis: 3, 4
- Cofactor and Prosthetic Group Metabolism: 3, 8
- Cofactor and Prosthetic Group Biosynthesis, Porphyrin and Chlorophyll Metabolism: 3, 3
- Ubiquinone and other terpenoid-quinone biosynthesis: 3, 2
- Cysteine and methionine metabolism: 3, 2
- Tryptophan metabolism: 3, 3
- Cofactor and Prosthetic Group Biosynthesis, FeS clusters metabolism: 3, 5
- Glycolysis: 2, 2
- Methylglyoxal Metabolism: 2, 3
- Sulfur metabolism: 2, 3
- Glycine, serine and threonine metabolism: 2, 2
- Folate biosynthesis: 2, 2
- Riboflavin metabolism: 2, 2
- Fructose and mannose metabolism: 2, 3
- Propanoate metabolism: 2, 2
- NAD Metabolism: 2, 3
- Biomass and maintenance functions: 2, 1
- Respiration: 2, 2
- Cofactor biosynthesis: Vitamin B12: 2, 1
- Alginate biosynthesis: 2, 2
- aminophosphonate metabolism: 2, 2
- IMP Biosynthesis: 1, 2
- beta-Alanine metabolism: 1, 1
- Nucleotide Metabolism: 1, 1
- Pyrimidine metabolism: 1, 1
- Fatty Acid Degradation: 1, 5
- Glycerolipid metabolism: 1, 1
- Purine metabolism: 1, 1
- Glutathione metabolism: 1, 2
- Terpenoid backbone biosynthesis: 1, 1
- Fatty acid synthesis: 1, 4
- Nitrite metabolism: 1, 1
- Amino Acid Metabolism: 1, 1
- Gluconeogenesis: 1, 1
- Vitamin B6 metabolism: 1, 1
- Pyridoxine Metabolism: 1, 1
- Nucleotides: 1, 2
- Glycine, serine, alanine, and threonine metabolism: 1, 2
- UREA CYCLE: 1, 8
- Transport, ABC system: 1, 5
- Benzoate degradation: 1, 1
- superoxide radicals degradation: 1, 1
- Sulfite metabolism: 1, 3
- ROS Detoxification: 1, 2
- Inositol Metabolism: 1, 1
- Vitamin B12 and protoheme metabolism: 1, 1
- ubiquinol-9 biosynthesis (prokaryotic): 1, 2
- Synthesis and degradation of ketone bodies: 1, 1
- Alternate Carbon, Butanediol Metabolism: 1, 4
- Glyoxylate and dicarboxylate metabolism: 1, 3
- Selenocompound metabolism: 1, 1
- Energy Production and Conversion: 1, 3
- Transport, periplasmatic: 1, 0
- Nicotinate and nicotinamide metabolism: 1, 1
- Cell Envelope Biosynthesis, O antigen Biosynthesis: 1, 1
- Biotin metabolism: 1, 1
- Cell Envelope Biosynthesis, Lipid A Biosynthesis: 1, 2
- Heavy Metal Tolerance: 1, 1
- Aromatic Compounds Degradation, Homogentisate pathway: 1, 2
- Aromatic Acid Breakdown: 1, 0
- Starch and sucrose metabolism: 1, 1
- Redox Metabolism: 1, 1
- Amino sugar and nucleotide sugar metabolism: 1, 1
- Vitamins & Cofactor Biosynthesis: 1, 1
- Aromatic Compounds Degradation, Toluene Pathway: 1, 2

Biomass reaction Changed stoichiometry from original (RNA, Glycogen, Formula Wts), scaled: 70.4959 ATP + 0.188682 L-Glutamate + 66.0235 H2O + 0.000197197 Coenzyme A + 0.0440332 Phosphatidylethanolamine (dihexadecanoyl, n-C16:0) + 0.0186792 Phosphatidylethanolamine (dihexadec-9enoyl, n-C16:1) + 0.00190522 Phosphatidylethanolamine (dioctadecanoyl, n-C18:0) + 0.0627923 Phosphatidylethanolamine (dioctadec-11-enoyl, n-C18:1) + 0.011562 Phosphatidylglycerol (dihexadecanoyl, n-C16:0) + 0.00349713 Phosphatidylglycerol (dihexadec-9-enoyl, n-C16:1) + 0.000388243 Phosphatidylglycerol (dioctadecanoyl, n-C18:0) + 0.0106414 Phosphatidylglycerol (dioctadec-11-enoyl, n-C18:1) + 0.161058 GTP + 0.54511 L-Leucine + 0.23376 L-Aspartate + 0.511459 L-Alanine + 0.266984 L-Glutamine + 0.0442179 L-Cysteine + 0.243866 L-Serine + 0.185158 L-Threonine + 0.095543 L-Histidine + 0.000262925 Thiamine diphosphate + 0.161116 CTP + 0.0127329 DATP + 0.0250501 DGTP + 0.0760532 Putrescine + 0.367824 Glycine + 0.0904991 L-Methionine + 0.116304 L-Asparagine + 0.334718 L-Arginine + 0.22318 L-Proline + 0.12681 L-Lysine + 0.155476 L-Phenylalanine + 0.183382 L-Isoleucine + 0.0818728 UTP + 0.0250501 DCTP + 0.000262925 5,10-Methylenetetrahydrofolate + 0.0127329 DTTP + 0.0656049 L-Tryptophan + 0.300757 L-Valine + 0.111113 L-Tyrosine + 0.181524 Glycogen + 0.000262925 Ubiquinol-9 + 0.0629017 peptido_pa + 0.00125238 pe170cyc + 0.00278455 pe190cyc + 0.000729427 pg170cyc + 0.00145885 pg190cyc + 0.000494264 clpn170cyc + 0.000900876 clpn190cyc + 0.000262925 [2Fe-2S] iron-sulfur cluster + 0.0218083 Pseudomonas aeruginosa LPS core + KDO2-lipidA + 0.00723622 Cardiolipin (tetrahexadecanoyl, n-C16:0) + 0.00383481 Cardiolipin (tetrahexadec-9-enoyl, n-C16:1) + 0.000348176 Cardiolipin (tetraoctadecanoyl, n-C18:0) + 0.0109469 Cardiolipin (tetraoctadec-11-enoyl, n-C18:1) => 70.4139 ADP + 70.4139 Phosphate + 70.4139 H+ + 0.561556 Diphosphate

Biomass reaction Changed stoichiometry from original (RNA, Glycogen, Formula Wts), scaled: 70.4959 ATP + 0.188682 L-Glutamate + 66.0235 H2O + 0.000197197 Coenzyme A + 0.044065 Phosphatidylethanolamine (dihexadecanoyl, n-C16:0) + 0.0186926 Phosphatidylethanolamine (dihexadec-9enoyl, n-C16:1) + 0.0019066 Phosphatidylethanolamine (dioctadecanoyl, n-C18:0) + 0.0628377 Phosphatidylethanolamine (dioctadec-11-enoyl, n-C18:1) + 0.0115703 Phosphatidylglycerol (dihexadecanoyl, n-C16:0) + 0.00349966 Phosphatidylglycerol (dihexadec-9-enoyl, n-C16:1) + 0.000388524 Phosphatidylglycerol (dioctadecanoyl, n-C18:0) + 0.0106491 Phosphatidylglycerol (dioctadec-11-enoyl, n-C18:1) + 0.161058 GTP + 0.54511 L-Leucine + 0.23376 L-Aspartate + 0.511459 L-Alanine + 0.266984 L-Glutamine + 0.0442179 L-Cysteine + 0.243866 L-Serine + 0.185158 L-Threonine + 0.095543 L-Histidine + 0.161116 CTP + 0.0127329 DATP + 0.0250501 DGTP + 0.0760532 Putrescine + 0.367824 Glycine + 0.0904991 L-Methionine + 0.116304 L-Asparagine + 0.334718 L-Arginine + 0.22318 L-Proline + 0.12681 L-Lysine + 0.155476 L-Phenylalanine + 0.183382 L-Isoleucine + 0.0818728 UTP + 0.0250501 DCTP + 0.000262925 5,10-Methylenetetrahydrofolate + 0.0127329 DTTP + 0.0656049 L-Tryptophan + 0.300757 L-Valine + 0.111113 L-Tyrosine + 0.181524 Glycogen + 0.000262925 Ubiquinol-9 + 0.0629017 peptido_pa + 0.00125329 pe170cyc + 0.00278656 pe190cyc + 0.000729953 pg170cyc + 0.00145991 pg190cyc + 0.000494621 clpn170cyc + 0.000901526 clpn190cyc + 0.000262925 [2Fe-2S] iron-sulfur cluster + 0.0218083 Pseudomonas aeruginosa LPS core + KDO2-lipidA + 0.00724145 Cardiolipin (tetrahexadecanoyl, n-C16:0) + 0.00383758 Cardiolipin (tetrahexadec-9-enoyl, n-C16:1) + 0.000348428 Cardiolipin (tetraoctadecanoyl, n-C18:0) + 0.0109548 Cardiolipin (tetraoctadec-11-enoyl, n-C18:1) => 70.4139 ADP + 70.4139 Phosphate + 70.4139 H+ + 0.561556 Diphosphate